GCA_001729785.1 (dienerlab/2026_strain_course): L-lysine degradation I
Organism: an organism or community that the file does not name
8 reactions and 22 genes.

- H+ + L-Lysine → CO2 + Cadaverine in the cytosol. L-lysine carboxy-lyase (cadaverine-forming) (EC 4.1.1.18), encoded by CP017183_1_1220 or CP017183_1_2847 or CP017183_1_3621 or CP017183_1_798.
- 2 H+ + NADH + beta-Alanine ⇌ H2O + NAD + 3-Aminopropanal in the cytosol. 3-aminopropanal:NAD+ oxidoreductase (EC 1.2.1.3), encoded by CP017183_1_1105 or CP017183_1_2023 or CP017183_1_2067 or CP017183_1_2127 or CP017183_1_2278 or CP017183_1_2424 or CP017183_1_3573 or CP017183_1_3857 or CP017183_1_4143 or CP017183_1_558 or CP017183_1_567 or CP017183_1_582.
- 2-Oxoglutarate + Putrescine → L-Glutamate + 4-Aminobutanal in the cytosol. putrescine:2-oxoglutarate aminotransferase (EC 2.6.1.82), encoded by CP017183_1_1752 or CP017183_1_2846 or CP017183_1_3708.
- 2-Oxoglutarate + 5-Aminopentanoate ⇌ L-Glutamate + 5-Oxopentanoate in the cytosol. 5-Aminopentanoate:2-oxoglutarate aminotransferase (EC 2.6.1.48), encoded by CP017183_1_1752 or CP017183_1_2846 or CP017183_1_3963 or CP017183_1_4037.
- H2O + NAD + 5-Oxopentanoate ⇌ 2 H+ + NADH + Glutarate in the cytosol. glutarate-semialdehyde:NAD+ oxidoreductase (EC 1.2.1.20), encoded by CP017183_1_1105 or CP017183_1_1754 or CP017183_1_2023 or CP017183_1_2067 or CP017183_1_2127 or CP017183_1_2278 or CP017183_1_3573 or CP017183_1_3857 or CP017183_1_4143 or CP017183_1_558 or CP017183_1_567 or CP017183_1_582.
- H2O + NAD + 4-Aminobutanal → 2 H+ + NADH + GABA in the cytosol. 4-aminobutanal:NAD+ 1-oxidoreductase (EC 1.2.1.3), encoded by CP017183_1_1105 or CP017183_1_2023 or CP017183_1_2067 or CP017183_1_2127 or CP017183_1_2278 or CP017183_1_2424 or CP017183_1_3573 or CP017183_1_3857 or CP017183_1_4143 or CP017183_1_558 or CP017183_1_567 or CP017183_1_582.
- 4-Aminobutanal ⇌ H2O + 1-Pyrroline in the cytosol. rxn05118 (EC 2.6.1.82), encoded by CP017183_1_1752 or CP017183_1_2846 or CP017183_1_3708.
- 2 H2O + NAD + 1-Pyrroline → 2 H+ + NADH + GABA in the cytosol. 1-pyrroline dehydrogenase (EC 1.2.1.19), encoded by CP017183_1_1105 or CP017183_1_2023 or CP017183_1_2067 or CP017183_1_2127 or CP017183_1_2278 or CP017183_1_3573 or CP017183_1_3857 or CP017183_1_4143 or CP017183_1_558 or CP017183_1_567 or CP017183_1_582.

Genes: CP017183_1_1220, CP017183_1_2847, CP017183_1_3621, CP017183_1_798, CP017183_1_1105, CP017183_1_2023, CP017183_1_2067, CP017183_1_2127, CP017183_1_2278, CP017183_1_2424, CP017183_1_3573, CP017183_1_3857, CP017183_1_4143, CP017183_1_558, CP017183_1_567, CP017183_1_582, CP017183_1_1752, CP017183_1_2846, CP017183_1_3708, CP017183_1_3963, CP017183_1_4037, CP017183_1_1754